Vitamin B6 metabolism in Actinobacillus pleuropneumoniae serotype 7 (strain AP76)
Subsystem of Path2Models BMID000000140606, a genome-scale metabolic model of Actinobacillus pleuropneumoniae serotype 7 (strain AP76). It holds 19 reactions and 11 genes.
The model assigns no subsystems; reactions are grouped by the KEGG pathway of their KEGG reaction, so a group may be only a fragment of its pathway. Arrows are two-way because the pipeline did not curate directions.

- H2O + pyridoxamine 5'-phosphate(1-) + dioxygen ⇌ NH4(+) + pyridoxal 5'-phosphate + hydrogen peroxide in the intracellular. Pyridoxamine-5'-phosphate:oxygen oxidoreductase (deaminating) (EC 1.4.3.5), encoded by APP7_2096 or MetaCyc_GJI0_2174_MONOMER.
- H2O + dioxygen + pyridoxaminium(1+) ⇌ NH4(+) + hydrogen peroxide + pyridoxal in the intracellular. Pyridoxamine:oxygen oxidoreductase (deaminating) (EC 1.4.3.5), encoded by APP7_2096.
- H(+) + pyridoxal 5'-phosphate + ADP ⇌ ATP + pyridoxal in the intracellular. ATP:pyridoxal 5'-phosphotransferase (EC 2.7.1.35), encoded by APP7_1545 or MetaCyc_GJI0_1590_MONOMER.
- dioxygen + pyridoxine ⇌ hydrogen peroxide + pyridoxal in the intracellular. Pyridoxine:oxygen oxidoreductase (deaminating) (EC 1.1.3.12, 1.4.3.5), encoded by APP7_2096.
- H(+) + pyridoxal + NADPH ⇌ pyridoxine + NADP(+) in the intracellular. Pyridoxine:NADP+ 4-oxidoreductase (EC 1.1.1.65), encoded by APP7_2096.
- H(+) + pyridoxine 5'-phosphate(2-) + ADP ⇌ ATP + pyridoxine in the intracellular. ATP:pyridoxine 5'-phosphotransferase (EC 2.7.1.-, 2.7.1.35), encoded by APP7_1545.
- H2O + pyridoxine 5'-phosphate(2-) ⇌ pyridoxine + phosphate in the intracellular. pyridoxine-5'-phosphate phosphohydrolase (EC 3.1.3.74), encoded by APP7_1545.
- pyridoxal + phosphate ⇌ pyridoxal 5'-phosphate + H2O in the intracellular. pyridoxal-5'-phosphate phosphohydrolase (EC 3.1.3.74), encoded by APP7_1545.
- H(+) + pyridoxal 5'-phosphate + 3 H2O + L-glutamate + phosphate ⇌ D-ribulose 5-phosphate(2-) + L-glutamine zwitterion + D-glyceraldehyde 3-phosphate in the intracellular. Pyridoxal 5-phosphate synthase (EC 4.3.3.6), encoded by APP7_0617 or APP7_0616.
- dioxygen + pyridoxine 5'-phosphate(2-) ⇌ pyridoxal 5'-phosphate + hydrogen peroxide in the intracellular. Pyridoxine 5-phosphate:oxygen oxidoreductase (EC 1.4.3.5), encoded by APP7_2096 or MetaCyc_GJI0_2174_MONOMER.
- H(+) + pyridoxamine 5'-phosphate(1-) + ADP ⇌ ATP + pyridoxaminium(1+) in the intracellular. ATP:pyridoxal 5'-phosphotransferase (EC 2.7.1.35), encoded by APP7_1545 or MetaCyc_GJI0_1590_MONOMER.
- H2O + pyridoxamine 5'-phosphate(1-) ⇌ pyridoxaminium(1+) + phosphate in the intracellular. pyridoxamine-5'-phosphate phosphohydrolase (EC 3.1.3.74), encoded by APP7_1545.
- 2 H(+) + (2S)-2-amino-3-oxo-4-(phosphonatooxy)butanoate ⇌ 3-ammonio-2-oxopropyl phosphate(1-) + CO(2) in the intracellular. R07406 (EC 1.1.1.262), no gene assigned.
- H(+) + 2 H2O + pyridoxine 5'-phosphate(2-) + phosphate ⇌ 3-ammonio-2-oxopropyl phosphate(1-) + 1-deoxy-D-xylulose 5-phosphate(2-) in the intracellular. pyridoxine 5'-phosphate synthase (EC 2.6.99.2), no gene assigned.
- H2O + 4-(phosphonooxy)-L-threonine ⇌ 4-hydroxy-L-threonine + phosphate in the intracellular. O-Phospho-4-hydroxy-L-threonine phospho-lyase (adding water) (EC 4.2.3.1), encoded by APP7_0271 or APP7_1559.
- 2-oxoglutarate + 4-(phosphonooxy)-L-threonine ⇌ (R)-3-hydroxy-2-oxo-4-(phosphonatoooxy)butanoate + L-glutamate in the intracellular. O-Phospho-4-hydroxy-L-threonine:2-oxoglutarate aminotransferase (EC 2.6.1.52), encoded by APP7_0744 or MetaCyc_GJI0_758_MONOMER.
- H(+) + NADH(2-) + (R)-3-hydroxy-2-oxo-4-(phosphonatoooxy)butanoate ⇌ 4-O-phosphonato-D-erythronate(3-) + NAD(+) in the intracellular. 4-phospho-D-erythronate:NAD+ 2-oxidoreductase (EC 1.1.1.290), no gene assigned.
- H2O + D-erythrose 4-phosphate(2-) + NAD(+) ⇌ 2 H(+) + NADH(2-) + 4-O-phosphonato-D-erythronate(3-) in the intracellular. D-erythrose 4-phosphate:NAD+ oxidoreductase (EC 1.2.1.72), encoded by MetaCyc_GJI0_522_MONOMER.
- 2 H(+) + NADH(2-) + (2S)-2-amino-3-oxo-4-(phosphonatooxy)butanoate ⇌ 4-(phosphonooxy)-L-threonine + NAD(+) in the intracellular. NAD-dependent threonine 4-phosphate dehydrogenase (EC 1.1.1.262), no gene assigned.